Benzoate degradation - Psychrobacter sp. SC65A.3
KEGG pathway psye00362
Organism: Psychrobacter sp. SC65A.3 (Prokaryotes > Bacteria > other Gammaproteobacteria > Psychrobacter)
Derived from the reference map by orthology, which does not show that the pathway is active here.
Only part of this genome's gene assignments is listed here.
Class: Metabolism > Xenobiotics biodegradation and metabolism

Reactions
- Cyclohexane-1-carboxylate => trans-4-Hydroxycyclohexanecarboxylate. Cyclohexane-1-carboxylate + 2 Reduced ferredoxin + Oxygen + 2 H+ <=> trans-4-Hydroxycyclohexanecarboxylate + 2 Oxidized ferredoxin + H2O (R13327, EC 1.14.15.40). Catalysed by ferredoxin, 2Fe-2S: fdx_1 (SC65A3_00925).
- 3-Oxoadipate => 3-Oxoadipyl-CoA. Succinyl-CoA + 3-Oxoadipate <=> Succinate + 3-Oxoadipyl-CoA (R02990, EC 2.8.3.6). Catalysed by 3-oxoadipate CoA-transferase, alpha subunit: pcaI (SC65A3_01300); 3-oxoadipate CoA-transferase, beta subunit: pcaJ (SC65A3_01301).
- 3-Oxoadipyl-CoA => Succinyl-CoA + Acetyl-CoA. Succinyl-CoA + Acetyl-CoA <=> CoA + 3-Oxoadipyl-CoA (R00829, EC 2.3.1.16). Catalysed by acetyl-CoA acyltransferase: fadA_1 (SC65A3_00288).
- 3-Oxopimeloyl-CoA => Glutaryl-CoA. 3-Oxopimeloyl-CoA + CoA <=> Glutaryl-CoA + Acetyl-CoA (R05586, EC 2.3.1.16). Catalysed by acetyl-CoA acyltransferase: fadA_1.
- Acetoacetyl-CoA => Acetyl-CoA. 2 Acetyl-CoA <=> CoA + Acetoacetyl-CoA (R00238, EC 2.3.1.16). Catalysed by acetyl-CoA acyltransferase: fadA_1.
- Benzoate => (1R,6S)-1,6-Dihydroxycyclohexa-2,4-diene-1-carboxylate. Benzoate + NADH + H+ + Oxygen <=> (1R,6S)-1,6-Dihydroxycyclohexa-2,4-diene-1-carboxylate + NAD+ (R05621, EC 1.14.12.10). Catalysed by benzoate/toluate 1,2-dioxygenase subunit beta: cbdB (SC65A3_01296).
- Benzoate => (1R,6S)-1,6-Dihydroxycyclohexa-2,4-diene-1-carboxylate. Benzoate + NADPH + H+ + Oxygen <=> (1R,6S)-1,6-Dihydroxycyclohexa-2,4-diene-1-carboxylate + NADP+ (R05622, EC 1.14.12.10). Catalysed by benzoate/toluate 1,2-dioxygenase subunit beta: cbdB.
